Pyrimidine metabolism in Streptococcus intermedius B196
Subsystem of EMBL GEMs Streptococcus intermedius B196, a genome-scale metabolic model of Streptococcus intermedius B196. It holds 4 reactions and 4 genes.
The model file names no subsystems; reactions are grouped by the subsystem or pathway that their identifiers have in BiGG, VMH, KEGG or MetaCyc, so a group may be only a fragment of its pathway.

reaction | equation | compartment | EC | gene rule | PMID
DCMPDA: DCMP deaminase | DCMP + H+ + H2O ⇌ DUMP + Ammonium | cytosol | 3.5.4.12 | WP_021002752.1 | -
PYNP1: Pyrimidine-nucleoside phosphorylase (cytosine) | Cytosine + Alpha-D-Ribose 1-phosphate → Cytidine + Phosphate | cytosol | 2.4.2.2 | WP_021002768.1 | -
ITCY: ITP:cytidine 5'-phosphotransferase | Cytidine + ITP → CMP + H+ + IDP | cytosol | 2.7.1.48 | udk or WP_041787603.1 | -
URIK3: Uridine kinase (ITP:Uridine) | ITP + Uridine → H+ + IDP + UMP | cytosol | 2.7.1.48 | udk or WP_041787603.1 | -

Genes: WP_021002752.1, udk, WP_041787603.1, WP_021002768.1